Acyl-CoA hydrolysis in Homo sapiens
Subsystem of blankName (saracardoso/Metabolic_Models), a genome-scale metabolic model of Homo sapiens. It holds 62 reactions and 8 genes.

1. MAR00154, EC 3.1.2.2
   H2O + propanoyl-CoA -> CoA + H+ + propanoate  (cytosol)
   Genes: ACOT7 or ACOT2 or ACOT9 or BAAT or ACOT4 or ACOT1 or ACOT6
   Evidence: PMID 11013297, 11013297

2. MAR00189, EC 3.1.2.2
   H2O + lauroyl-CoA -> CoA + H+ + lauric acid  (cytosol)
   Genes: ACOT7 or ACOT2 or BAAT or ACOT4 or ACOT1 or ACOT6

3. MAR00193, EC 3.1.2.2
   H2O + tridecanoyl-CoA -> CoA + H+ + tridecylic acid  (cytosol)
   Genes: ACOT7 or ACOT2 or BAAT or ACOT4 or ACOT1 or ACOT6 Closed in the default model.

4. MAR00197, EC 3.1.2.2
   H2O + myristoyl-CoA -> CoA + H+ + myristic acid  (cytosol)
   Genes: ACOT7 or ACOT2 or BAAT or ACOT4 or ACOT1 or ACOT6

5. MAR00201, EC 3.1.2.2
   (9E)-tetradecenoyl-CoA + H2O -> (9E)-tetradecenoic acid + CoA + H+  (cytosol)
   Genes: ACOT7 or ACOT2 or BAAT or ACOT4 or ACOT1 or ACOT6 Closed in the default model.

6. MAR00206, EC 3.1.2.2
   (7Z)-tetradecenoyl-CoA + H2O -> (7Z)-tetradecenoic acid + CoA + H+  (cytosol)
   Genes: ACOT7 or ACOT2 or BAAT or ACOT4 or ACOT1 or ACOT6 Closed in the default model.

7. MAR00210, EC 3.1.2.2
   5-tetradecenoyl-CoA + H2O -> CoA + H+ + physeteric acid  (cytosol)
   Genes: ACOT7 or ACOT2 or BAAT or ACOT4 or ACOT1 or ACOT6

8. MAR00214, EC 3.1.2.2
   H2O + pentadecanoyl-CoA -> CoA + H+ + pentadecylic acid  (cytosol)
   Genes: ACOT7 or ACOT2 or BAAT or ACOT4 or ACOT1 or ACOT6 Closed in the default model.

9. MAR00223, EC 3.1.2.2
   H2O + palmitoyl-CoA -> CoA + H+ + palmitate  (cytosol)
   Genes: ACOT7 or ACOT2 or BAAT or ACOT4 or ACOT1 or ACOT6 Closed in the default model.

10. MAR00230, EC 3.1.2.2
   H2O + palmitoleoyl-CoA -> CoA + H+ + palmitolate  (cytosol)
   Genes: ACOT7 or ACOT2 or BAAT or ACOT4 or ACOT1 or ACOT6 Closed in the default model.

11. MAR00234, EC 3.1.2.2
   7-hexadecenoyl-CoA + H2O -> 7-palmitoleic acid + CoA + H+  (cytosol)
   Genes: ACOT7 or ACOT2 or BAAT or ACOT4 or ACOT1 or ACOT6 Closed in the default model.

12. MAR00238, EC 3.1.2.2
   H2O + heptadecanoyl-CoA -> CoA + H+ + margaric acid  (cytosol)
   Genes: ACOT7 or ACOT2 or BAAT or ACOT4 or ACOT1 or ACOT6 Closed in the default model.

13. MAR00242, EC 3.1.2.2
   (10Z)-heptadecenoyl-CoA + H2O -> (10Z)-heptadecenoic acid + CoA + H+  (cytosol)
   Genes: ACOT7 or ACOT2 or BAAT or ACOT4 or ACOT1 or ACOT6 Closed in the default model.

14. MAR00246, EC 3.1.2.2
   9-heptadecenoyl-CoA + H2O -> 9-heptadecylenic acid + CoA + H+  (cytosol)
   Genes: ACOT7 or ACOT2 or BAAT or ACOT4 or ACOT1 or ACOT6 Closed in the default model.

15. MAR00250, EC 3.1.2.2
   H2O + stearoyl-CoA -> CoA + H+ + stearate  (cytosol)
   Genes: ACOT7 or ACOT2 or BAAT or ACOT4 or ACOT1 or ACOT6
   Evidence: PMID 10092594, 9153233, 16103133, 16940157, 16103133, 16940157, 10578051, 16103133, 16940157, 16103133, 16940157, 16103133, 16940157, 16940157 Closed in the default model.

16. MAR00256, EC 3.1.2.2
   (13Z)-octadecenoyl-CoA + H2O -> (13Z)-octadecenoic acid + CoA + H+  (cytosol)
   Genes: ACOT7 or ACOT2 or BAAT or ACOT4 or ACOT1 or ACOT6 Closed in the default model.

17. MAR00260, EC 3.1.2.2
   cis-vaccenoyl-CoA + H2O -> cis-vaccenic acid + CoA + H+  (cytosol)
   Genes: ACOT7 or ACOT2 or BAAT or ACOT4 or ACOT1 or ACOT6

18. MAR00264, EC 3.1.2.2
   H2O + oleoyl-CoA -> CoA + H+ + oleate  (cytosol)
   Genes: ACOT7 or ACOT2 or BAAT or ACOT4 or ACOT1 or ACOT6 Closed in the default model.

19. MAR00268, EC 3.1.2.2
   (9E)-octadecenoyl-CoA + H2O -> CoA + elaidate + H+  (cytosol)
   Genes: ACOT7 or ACOT2 or BAAT or ACOT4 or ACOT1 or ACOT6

20. MAR00272, EC 3.1.2.2
   (7Z)-octadecenoyl-CoA + H2O -> (7Z)-octadecenoic acid + CoA + H+  (cytosol)
   Genes: ACOT7 or ACOT2 or BAAT or ACOT4 or ACOT1 or ACOT6 Closed in the default model.

21. MAR00276, EC 3.1.2.2
   (6Z,9Z)-octadecadienoyl-CoA + H2O -> (6Z,9Z)-octadecadienoic acid + CoA + H+  (cytosol)
   Genes: ACOT7 or ACOT2 or BAAT or ACOT4 or ACOT1 or ACOT6 Closed in the default model.

22. MAR00280, EC 3.1.2.2
   H2O + nonadecanoyl-CoA -> CoA + H+ + nonadecylic acid  (cytosol)
   Genes: ACOT7 or ACOT2 or BAAT or ACOT4 or ACOT1 or ACOT6 Closed in the default model.

23. MAR00284, EC 3.1.2.2
   eicosanoyl-CoA + H2O -> CoA + eicosanoate + H+  (cytosol)
   Genes: ACOT7 or ACOT2 or BAAT or ACOT4 or ACOT1 or ACOT6
   Evidence: PMID 10092594, 9153233, 16103133, 16940157, 16103133, 16940157, 10578051, 16103133, 16940157, 16103133, 16940157, 16103133, 16940157, 16940157 Closed in the default model.

24. MAR00290, EC 3.1.2.2
   (13Z)-eicosenoyl-CoA + H2O -> (13Z)-eicosenoic acid + CoA + H+  (cytosol)
   Genes: ACOT7 or ACOT2 or BAAT or ACOT4 or ACOT1 or ACOT6 Closed in the default model.

25. MAR00294, EC 3.1.2.2
   (11Z)-eicosenoyl-CoA + H2O -> cis-gondoic acid + CoA + H+  (cytosol)
   Genes: ACOT7 or ACOT2 or BAAT or ACOT4 or ACOT1 or ACOT6 Closed in the default model.

26. MAR00298, EC 3.1.2.2
   9-eicosenoyl-CoA + H2O -> 9-eicosenoic acid + CoA + H+  (cytosol)
   Genes: ACOT7 or ACOT2 or BAAT or ACOT4 or ACOT1 or ACOT6 Closed in the default model.

27. MAR00302, EC 3.1.2.2
   (8Z,11Z)-eicosadienoyl-CoA + H2O -> 8,11-eicosadienoic acid + CoA + H+  (cytosol)
   Genes: ACOT7 or ACOT2 or BAAT or ACOT4 or ACOT1 or ACOT6 Closed in the default model.

28. MAR00306, EC 3.1.2.2
   (5Z,8Z,11Z)-eicosatrienoyl-CoA + H2O -> CoA + H+ + mead acid  (cytosol)
   Genes: ACOT7 or ACOT2 or BAAT or ACOT4 or ACOT1 or ACOT6 Closed in the default model.

29. MAR00310, EC 3.1.2.2
   H2O + heneicosanoyl-CoA -> CoA + H+ + henicosanoic acid  (cytosol)
   Genes: ACOT7 or ACOT2 or BAAT or ACOT4 or ACOT1 or ACOT6 Closed in the default model.

30. MAR00314, EC 3.1.2.2
   docosanoyl-CoA + H2O -> behenic acid + CoA + H+  (cytosol)
   Genes: ACOT7 or ACOT2 or BAAT or ACOT4 or ACOT1 or ACOT6
   Evidence: PMID 10092594, 9153233, 16103133, 16940157, 16103133, 16940157, 10578051, 16103133, 16940157, 16103133, 16940157, 16103133, 16940157, 16940157 Closed in the default model.

31. MAR00320, EC 3.1.2.2
   (13Z)-docosenoyl-CoA + H2O -> cis-erucic acid + CoA + H+  (cytosol)
   Genes: ACOT7 or ACOT2 or BAAT or ACOT4 or ACOT1 or ACOT6 Closed in the default model.

32. MAR00324, EC 3.1.2.2
   (11Z)-docosenoyl-CoA + H2O -> cis-cetoleic acid + CoA + H+  (cytosol)
   Genes: ACOT7 or ACOT2 or BAAT or ACOT4 or ACOT1 or ACOT6 Closed in the default model.

33. MAR00328, EC 3.1.2.2
   H2O + tricosanoyl-CoA -> CoA + H+ + tricosanoic acid  (cytosol)
   Genes: ACOT7 or ACOT2 or BAAT or ACOT4 or ACOT1 or ACOT6 Closed in the default model.

34. MAR00332, EC 3.1.2.2
   H2O + tetracosanoyl-CoA -> CoA + H+ + lignocerate  (cytosol)
   Genes: ACOT7 or ACOT2 or BAAT or ACOT4 or ACOT1 or ACOT6
   Evidence: PMID 10092594, 9153233, 16103133, 16940157, 16103133, 16940157, 10578051, 16103133, 16940157, 16103133, 16940157, 16103133, 16940157, 16940157 Closed in the default model.

35. MAR00338, EC 3.1.2.2
   (15Z)-tetracosenoyl-CoA + H2O -> CoA + H+ + nervonic acid  (cytosol)
   Genes: ACOT7 or ACOT2 or BAAT or ACOT4 or ACOT1 or ACOT6 Closed in the default model.

36. MAR00342, EC 3.1.2.2
   H2O + hexacosanoyl-CoA -> cerotic acid + CoA + H+  (cytosol)
   Genes: ACOT7 or ACOT2 or BAAT or ACOT4 or ACOT1 or ACOT6 Closed in the default model.

37. MAR00346, EC 3.1.2.2
   H2O + hexacosenoyl-CoA -> CoA + H+ + ximenic acid  (cytosol)
   Genes: ACOT7 or ACOT2 or BAAT or ACOT4 or ACOT1 or ACOT6 Closed in the default model.

38. MAR00350, EC 3.1.2.2
   H2O + linolenoyl-CoA -> CoA + H+ + linolenate  (cytosol)
   Genes: ACOT7 or ACOT2 or BAAT or ACOT4 or ACOT1 or ACOT6 Closed in the default model.

39. MAR00354, EC 3.1.2.2
   (6Z,9Z,12Z,15Z)-octadecatetraenoyl-CoA + H2O -> CoA + H+ + stearidonic acid  (cytosol)
   Genes: ACOT7 or ACOT2 or BAAT or ACOT4 or ACOT1 or ACOT6 Closed in the default model.

40. MAR00358, EC 3.1.2.2
   (8Z,11Z,14Z,17Z)-eicosatetraenoyl-CoA + H2O -> CoA + H+ + omega-3-arachidonic acid  (cytosol)
   Genes: ACOT7 or ACOT2 or BAAT or ACOT4 or ACOT1 or ACOT6 Closed in the default model.

41. MAR00362, EC 3.1.2.2
   (5Z,8Z,11Z,14Z,17Z)-eicosapentaenoyl-CoA + H2O -> CoA + EPA + H+  (cytosol)
   Genes: ACOT7 or ACOT2 or BAAT or ACOT4 or ACOT1 or ACOT6 Closed in the default model.

42. MAR00366, EC 3.1.2.2
   (7Z,10Z,13Z,16Z,19Z)-docosapentaenoyl-CoA + H2O -> CoA + DPA + H+  (cytosol)
   Genes: ACOT7 or ACOT2 or BAAT or ACOT4 or ACOT1 or ACOT6 Closed in the default model.

43. MAR00370, EC 3.1.2.2
   (9Z,12Z,15Z,18Z,21Z)-tetracosapentaenoyl-CoA + H2O -> (9Z,12Z,15Z,18Z,21Z)-TPA + CoA + H+  (cytosol)
   Genes: ACOT7 or ACOT2 or BAAT or ACOT4 or ACOT1 or ACOT6 Closed in the default model.

44. MAR00374, EC 3.1.2.2
   (6Z,9Z,12Z,15Z,18Z,21Z)-tetracosahexaenoyl-CoA + H2O -> (6Z,9Z,12Z,15Z,18Z,21Z)-THA + CoA + H+  (cytosol)
   Genes: ACOT7 or ACOT2 or BAAT or ACOT4 or ACOT1 or ACOT6 Closed in the default model.

45. MAR00378, EC 3.1.2.2
   (4Z,7Z,10Z,13Z,16Z,19Z)-docosahexaenoyl-CoA + H2O -> CoA + DHA + H+  (cytosol)
   Genes: ACOT7 or ACOT2 or BAAT or ACOT4 or ACOT1 or ACOT6 Closed in the default model.

46. MAR00382, EC 3.1.2.2
   (11Z,14Z,17Z)-eicosatrienoyl-CoA + H2O -> (11Z,14Z,17Z)-eicosatrienoic acid + CoA + H+  (cytosol)
   Genes: ACOT7 or ACOT2 or BAAT or ACOT4 or ACOT1 or ACOT6 Closed in the default model.

47. MAR00386, EC 3.1.2.2
   13,16,19-docosatrienoyl-CoA + H2O -> 13,16,19-docosatrienoic acid + CoA + H+  (cytosol)
   Genes: ACOT7 or ACOT2 or BAAT or ACOT4 or ACOT1 or ACOT6 Closed in the default model.

48. MAR00390, EC 3.1.2.2
   10,13,16,19-docosatetraenoyl-CoA + H2O -> 10,13,16,19-docosatetraenoic acid + CoA + H+  (cytosol)
   Genes: ACOT7 or ACOT2 or BAAT or ACOT4 or ACOT1 or ACOT6 Closed in the default model.

49. MAR00394, EC 3.1.2.2
   12,15,18,21-tetracosatetraenoyl-CoA + H2O -> 12,15,18,21-tetracosatetraenoic acid + CoA + H+  (cytosol)
   Genes: ACOT7 or ACOT2 or BAAT or ACOT4 or ACOT1 or ACOT6 Closed in the default model.

50. MAR00398, EC 3.1.2.2
   H2O + linoleoyl-CoA -> CoA + H+ + linoleate  (cytosol)
   Genes: ACOT7 or ACOT2 or BAAT or ACOT4 or ACOT1 or ACOT6 Closed in the default model.

51. MAR00402, EC 3.1.2.2
   gamma-linolenoyl-CoA + H2O -> CoA + gamma-linolenate + H+  (cytosol)
   Genes: ACOT7 or ACOT2 or BAAT or ACOT4 or ACOT1 or ACOT6 Closed in the default model.

52. MAR00406, EC 3.1.2.2
   dihomo-gamma-linolenoyl-CoA + H2O -> CoA + dihomo-gamma-linolenate + H+  (cytosol)
   Genes: ACOT7 or ACOT2 or BAAT or ACOT4 or ACOT1 or ACOT6 Closed in the default model.

53. MAR00410, EC 3.1.2.2
   arachidonyl-CoA + H2O -> arachidonate + CoA + H+  (cytosol)
   Genes: ACOT7 or ACOT2 or BAAT or ACOT4 or ACOT1 or ACOT6 Closed in the default model.

54. MAR00414, EC 3.1.2.2
   (7Z,10Z,13Z,16Z)-docosatetraenoyl-CoA + H2O -> adrenic acid + CoA + H+  (cytosol)
   Genes: ACOT7 or ACOT2 or BAAT or ACOT4 or ACOT1 or ACOT6 Closed in the default model.

55. MAR00418, EC 3.1.2.2
   (9Z,12Z,15Z,18Z)-tetracosatetraenoyl-CoA + H2O -> (9Z,12Z,15Z,18Z)-TTA + CoA + H+  (cytosol)
   Genes: ACOT7 or ACOT2 or BAAT or ACOT4 or ACOT1 or ACOT6 Closed in the default model.

56. MAR00422, EC 3.1.2.2
   (6Z,9Z,12Z,15Z,18Z)-tetracosapentaenoyl-CoA + H2O -> (6Z,9Z,12Z,15Z,18Z)-TPA + CoA + H+  (cytosol)
   Genes: ACOT7 or ACOT2 or BAAT or ACOT4 or ACOT1 or ACOT6 Closed in the default model.

57. MAR00426, EC 3.1.2.2
   (4Z,7Z,10Z,13Z,16Z)-docosapentaenoyl-CoA + H2O -> (4Z,7Z,10Z,13Z,16Z)-DPA + CoA + H+  (cytosol)
   Genes: ACOT7 or ACOT2 or BAAT or ACOT4 or ACOT1 or ACOT6 Closed in the default model.

58. MAR00430, EC 3.1.2.2
   (11Z,14Z)-eicosadienoyl-CoA + H2O -> (11Z,14Z)-eicosadienoic acid + CoA + H+  (cytosol)
   Genes: ACOT7 or ACOT2 or BAAT or ACOT4 or ACOT1 or ACOT6 Closed in the default model.

59. MAR00434, EC 3.1.2.2
   (13Z,16Z)-docosadienoyl-CoA + H2O -> (13Z,16Z)-docosadienoic acid + CoA + H+  (cytosol)
   Genes: ACOT7 or ACOT2 or BAAT or ACOT4 or ACOT1 or ACOT6 Closed in the default model.

60. MAR00438, EC 3.1.2.2
   10,13,16-docosatrienoyl-CoA + H2O -> 10,13,16-docosatriynoic acid + CoA + H+  (cytosol)
   Genes: ACOT7 or ACOT2 or BAAT or ACOT4 or ACOT1 or ACOT6 Closed in the default model.

61. MAR03475, EC 3.1.2.27
   acetyl-CoA + H2O -> acetate + CoA + H+  (peroxisome)
   Genes: ACOT8
   Evidence: PMID 10092594, 16756494

62. MAR03477
   formyl-CoA + H2O -> CoA + formate + H+  (cytosol)
   Evidence: PMID 9166898

Genes: ACOT7, ACOT2, ACOT9, BAAT, ACOT4, ACOT1, ACOT6, ACOT8